Pelethenecus_faecipullorum_corn_gapFilled_adapted (ParkinsonLab/Chicken_microbiome): adenine and adenosine salvage V
Organism: an organism or community that the file does not name
3 reactions and 1 gene.

- Phosphate + Deoxyguanosine <-> Guanine + deoxyribose-1-phosphate in the cytosol. Deoxyguanosine:orthophosphate ribosyltransferase (EC 2.4.2.2, 2.4.2.4), encoded by k141_78_16210_14918.
- Phosphate + Deoxyuridine <-> Uracil + deoxyribose-1-phosphate in the cytosol. deoxyuridine:orthophosphate 2-deoxy-D-ribosyltransferase (EC 2.4.2.2, 2.4.2.4), encoded by k141_78_16210_14918.
- Phosphate + Deoxyinosine <-> HYXN + deoxyribose-1-phosphate in the cytosol. Deoxyinosine:orthophosphate ribosyltransferase (EC 2.4.2.2, 2.4.2.4), encoded by k141_78_16210_14918.